Organism: actinobacillus succinogenes 130Z
Category: Metabolite Pathway / Metabolic
Propagated by homology from SMP0000942

## Summary
The sulfur metabolism pathway starts in three possible ways. The first is the uptake of sulfate through an active transport reaction via a sulfate transport system containing an ATP-binding protein which hydrolyses ATP. Sulfate is converted by the sulfate adenylyltransferase enzymatic complex to adenosine phosphosulfate through the addition of adenine from a molecule of ATP, along with one phosphate group. Adenosine phosphosulfate is further converted to phoaphoadenosine phosphosulfate through an ATP hydrolysis and dehydrogenation reaction by the adenylyl-sulfate kinase. Phoaphoadenosine phosphosulfate is finally dehydrogenated and converted to sulfite by phosphoadenosine phosphosulfate reductase. This reaction requires magnesium, and adenosine 3',5'-diphosphate is the bi-product. A thioredoxin is also oxidized. Sulfite can also be produced from the dehydrogenation of cyanide along with the conversion of thiosulfate to thiocyanate by the thiosulfate sulfurtransferase enzymatic complex. Sulfite next undergoes a series of reactions that lead to the production of pyruvic acid, which is a precursor for pathways such as gluconeogenesis. The first reaction in this series is the conversion of sulfite to hydrogen sulfide through hygrogenation and the deoxygenation of sulfite to form a water molecule. The reaction is catalyzed by the sulfite reductase [NADPH] flavoprotein alpha and beta components. Siroheme, 4Fe-4S, flavin mononucleotide, and FAD function as cofactors or prosthetic groups. Hydrogen sulfide next undergoes dehydrogenation in a reversible reaction to form L-Cysteine and acetic acid, via the cysteine synthase complex and the coenzyme pyridoxal 5'-phosphate. L-Cysteine is dehydrogenated and converted to 2-aminoacrylic acid (a bronsted acid) and hydrogen sulfide(which may be reused) by a larger enzymatic complex composed of cysteine synthase A/B, protein malY, cystathionine-β-lyase, and tryptophanase, along with the coenzyme pyridoxal 5'-phosphate. 2-aminoacrylic acid isomerizes to 2-iminopropanoate, which along with a water molecule and a hydrogen ion is lastly converted to pyruvic acid and ammonium in a spontaneous fashion. The second possible initial starting point for sulfur metabolism is the import of taurine(an alternate sulfur source) into the cytoplasm via the taurine ABC transporter complex. Taurine, oxoglutaric acid, and oxygen are converted to sulfite by the alpha-ketoglutarate-dependent taurine dioxygenase. Carbon dioxide, succinic acid, and aminoacetaldehyde are bi-products of this reaction. Sulfite next enters pyruvic acid synthesis as already described. The third variant of sulfur metabolism starts with the import of an alkyl sulfate, in this case 1-butanesulfonate, into the cytoplasm via an aliphatic sulfonate ABC transporter complex which hydrolyses ATP. 1-butanesulfonate is dehydrogenated and along with oxygen is converted to sulfite and betaine aldehyde by the FMNH2-dependent alkanesulfonate monooxygenase enzyme. Water and flavin mononucleotide(which is used in a subsequent reaction as a prosthetic group) are also produced. Sulfite is next converted to pyruvic acid by the process already described.

Pathway: Sulfur Metabolism (Ethanesulfonate) (SMP0436256)